Pyrimidine metabolism in an organism or community that the file does not name
Subsystem of photoautotrophy (WiFuchs/cvmax), a genome-scale metabolic model of an organism or community that the file does not name. It holds 21 reactions and 16 genes.
The model file names no subsystems; reactions are grouped by the subsystem or pathway that their identifiers have in BiGG, VMH, KEGG or MetaCyc, so a group may be only a fragment of its pathway.

1. dihydropyrimidinase (DHPD), EC 3.5.2.2
   5,6-dihydrouracil + H2O <-> N-Carbamoyl-beta-alanine  (cytoplasm)
   Genes: maker_Scaffold_1280-augustus-gene-0.123

2. beta-ureidopropionase (BUPN), EC 3.5.1.6
   N-Carbamoyl-beta-alanine + H+ + H2O -> beta-Alanine + CO2 + Ammonium  (cytoplasm)
   Genes: maker_Scaffold_1288-snap-gene-0.24 or maker_Scaffold_2694-augustus-gene-0.11

3. dATP:cytidine 5'-phosphotransferase (DATCY), EC 2.7.1.48
   Cytidine + dATP -> CMP + dADP + H+  (cytoplasm)
   Genes: maker_Scaffold_2053-augustus-gene-0.13

4. dATP:uridine 5'-phosphotransferase (DATUP), EC 2.7.1.48
   dATP + Uridine -> dADP + H+ + UMP  (cytoplasm)
   Genes: maker_Scaffold_2053-augustus-gene-0.13

5. dCTP:cytidine 5'-phosphotransferase (DCTCP), EC 2.7.1.48
   Cytidine + dCTP -> CMP + dCDP + H+  (cytoplasm)
   Genes: maker_Scaffold_2053-augustus-gene-0.13

6. dCTP:uridine 5'-phosphotransferase (DCTUP), EC 2.7.1.48
   dCTP + Uridine -> dCDP + H+ + UMP  (cytoplasm)
   Genes: maker_Scaffold_2053-augustus-gene-0.13

7. dGTP:cytidine 5'-phosphotransferase (DGTCY), EC 2.7.1.48
   Cytidine + dGTP -> CMP + dGDP + H+  (cytoplasm)
   Genes: maker_Scaffold_2053-augustus-gene-0.13

8. dGTP:uridine 5'-phosphotransferase (DGTUP), EC 2.7.1.48
   dGTP + Uridine -> dGDP + H+ + UMP  (cytoplasm)
   Genes: maker_Scaffold_2053-augustus-gene-0.13

9. dTTP:cytidine 5'-phosphotransferase (DTTGY), EC 2.7.1.48
   Cytidine + dTTP -> CMP + dTDP + H+  (cytoplasm)
   Genes: maker_Scaffold_2053-augustus-gene-0.13

10. dTDP phosphohydrolase (DTPH), EC 3.6.1, 3.6.1.5
   dTDP + H2O -> dTMP + H+ + Phosphate  (cytoplasm)
   Genes: genemark_Scaffold_651-abinit-gene-0.33

11. dTTP:uridine 5'-phosphotransferase (DTTUP), EC 2.7.1.48
   dTTP + Uridine -> dTDP + H+ + UMP  (cytoplasm)
   Genes: maker_Scaffold_2053-augustus-gene-0.13

12. dUTP:cytidine 5'-phosphotransferase (DUTCP), EC 2.7.1.48
   Cytidine + dUTP -> CMP + dUDP + H+  (cytoplasm)
   Genes: maker_Scaffold_2053-augustus-gene-0.13

13. dUTP:uridine 5'-phosphotransferase (DUTUP), EC 2.7.1.48
   dUTP + Uridine -> dUDP + H+ + UMP  (cytoplasm)
   Genes: maker_Scaffold_2053-augustus-gene-0.13

14. hydrogen-carbonate:L-glutamine amido-ligase, mitochondria (HCGALm), EC 6.3.5.5
   2 ATP + L-Glutamine + H2O + Bicarbonate -> 2 ADP + Carbamoyl phosphate + L-Glutamate + 2 H+ + Phosphate  (mitochondrion)
   Genes: maker_Scaffold_556-augustus-gene-0.46 and augustus_masked_Scaffold_835-abinit-gene-0.5

15. aspartate carbamoyltransferase, mitochondria (ASPCTm), EC 2.1.3.2
   L-Aspartate + Carbamoyl phosphate -> N-Carbamoyl-L-aspartate + Phosphate  (mitochondrion)
   Genes: genemark_Scaffold_2835-abinit-gene-0.1

16. dihydroorotase (DHR), EC 3.5.2.3
   N-Carbamoyl-L-aspartate <-> (S)-Dihydroorotate + H+ + H2O  (mitochondrion)
   Genes: genemark_Scaffold_335-abinit-gene-0.8

17. dihydroorotate oxidase, mitochondria (DHROm), EC 1.3.99.11
   (S)-Dihydroorotate + H+ + O2 <-> Hydrogen peroxide + Orotate  (mitochondrion)
   Genes: maker_Scaffold_1105-augustus-gene-0.51

18. ITP:cytidine 5'-phosphotransferase (ITCY), EC 2.7.1.48
   Cytidine + ITP -> CMP + H+ + IDP  (cytoplasm)
   Genes: maker_Scaffold_2053-augustus-gene-0.13

19. thioredoxin-disulfide reductase, chloroplast (TDSRh), EC 1.6.4.5, 1.8.1.9
   H+ + NADPH + Oxidized thioredoxin -> NADP+ + Reduced thioredoxin  (chloroplast)
   Genes: (genemark_Scaffold_123-abinit-gene-0.59 and maker_Scaffold_324-augustus-gene-0.51) or (genemark_Scaffold_123-abinit-gene-0.59 and maker_Scaffold_1792-snap-gene-0.41) or (genemark_Scaffold_123-abinit-gene-0.59 and genemark_Scaffold_242-abinit-gene-0.5) or (genemark_Scaffold_123-abinit-gene-0.59 and augustus_masked_Scaffold_797-abinit-gene-0.1) or genemark_Scaffold_123-abinit-gene-0.59 or (maker_Scaffold_234-snap-gene-0.216 and maker_Scaffold_324-augustus-gene-0.51) or genemark_Scaffold_123-abinit-gene-0.59 or (maker_Scaffold_234-snap-gene-0.216 and maker_Scaffold_1792-snap-gene-0.41) or (maker_Scaffold_234-snap-gene-0.216 and genemark_Scaffold_242-abinit-gene-0.5) or (maker_Scaffold_234-snap-gene-0.216 and augustus_masked_Scaffold_797-abinit-gene-0.1)

20. UTP:cytidine 5'-phosphotransferase (UTCY), EC 2.7.1.48
   Cytidine + UTP -> CMP + H+ + UDP  (cytoplasm)
   Genes: maker_Scaffold_2053-augustus-gene-0.13

21. UTP:uridine 5'-phosphotransferase (UTUP), EC 2.7.1.48
   Uridine + UTP -> H+ + UDP + UMP  (cytoplasm)
   Genes: maker_Scaffold_2053-augustus-gene-0.13